AGORA2 Streptococcus pneumoniae 2061376: genome-scale metabolic model of Streptococcus pneumoniae 2061376 (version 2.01)
AGORA2 reconstructs the metabolism of human-associated microbes: drafts from KBase/ModelSEED refined with the DEMETER pipeline (Heinken et al. 2023, PMID 36658342).

The model has 1116 reactions, 957 metabolites and 637 genes. Metabolites by compartment: cytosol 807, extracellular space 150.

Subsystems (reactions, genes):
- Exchange/demand reaction: 164, 109
- Transport, extracellular: 146, 121
- Glycerophospholipid metabolism: 123, 15
- Fatty acid synthesis: 92, 4
- Nucleotide interconversion: 54, 25
- Cell wall biosynthesis: 52, 20
- Glycolysis/gluconeogenesis: 30, 30
- Folate metabolism: 24, 17
- Valine, leucine, and isoleucine metabolism: 22, 11
- Pyrimidine synthesis: 22, 16
- Ubiquinone and other terpenoid-quinone biosynthesis: 21, 1
- Starch and sucrose metabolism: 19, 7
- Methionine and cysteine metabolism: 18, 20
- Peptide metabolism: 18, 2
- Pentose phosphate pathway: 18, 15
- Arginine and proline metabolism: 14, 10
- Pyruvate metabolism: 14, 17
- Aminosugar metabolism: 14, 18
- Glycine, serine, alanine, and threonine metabolism: 12, 10
- Vitamin B12 metabolism: 11, 1
- Purine synthesis: 11, 11
- Vitamin B2 metabolism: 11, 9
- Phenylalanine metabolism: 11, 11
- NAD metabolism: 11, 9
- Galactose metabolism: 10, 14
- Terpenoid backbone biosynthesis: 10, 1
- CoA synthesis: 9, 10
- Thiamine metabolism: 9, 12
- Lysine metabolism: 8, 7
- Alanine and aspartate metabolism: 8, 8
- Tryptophan metabolism: 8, 11
- Fructose and mannose metabolism: 8, 8
- Plant polysaccharide degradation: 8, 1
- Purine catabolism: 7, 6
- Heme synthesis: 7, 2
- Pyrimidine catabolism: 7, 7
- Pentose and glucuronate interconversions: 6, 5
- Glutamate metabolism: 6, 5
- Glutathione metabolism: 5, 3
- Drug metabolism: 5, 4
- Squalene and cholesterol synthesis: 5, 5
- Nucleotide salvage pathway: 4, 4
- Reactions with no subsystem: 4, 5
- Urea cycle: 4, 2
- Vitamin B6 metabolism: 3, 4
- Tetrahydrobiopterin metabolism: 3, 2
- Cholesterol metabolism: 3, 2
- Hyaluronan metabolism: 3, 0
- Inositol phosphate metabolism: 3, 1
- Propanoate metabolism: 3, 4
- Tyrosine metabolism: 3, 4
- Butanoate metabolism: 2, 5
- Fatty acid oxidation: 2, 4
- Nucleotide sugar metabolism: 2, 2
- Lipopolysaccharide biosynthesis: 2, 2
- tRNA Charging: 2, 1
- ROS detoxification: 2, 2
- Benzoate degradation: 1, 1
- Ascorbate and aldarate metabolism: 1, 1
- Biotin metabolism: 1, 3
- Citric acid cycle: 1, 0
- Miscellaneous: 1, 1
- Biosynthesis of siderophore group nonribosomal peptides: 1, 1
- Glyoxylate and dicarboxylate metabolism: 1, 1
- Oxidative phosphorylation: 1, 1
- Lipoate metabolism: 1, 1
- Others: 1, 2
- Sulfur metabolism: 1, 2
- Methane metabolism: 1, 0
- Unassigned: 1, 2